One subsystem of DL (cumbof/muODE), a genome-scale metabolic model of an organism or community that the file does not name: 3 reactions.

1. Acetate:CoA ligase (AMP-forming), EC 6.2.1.1
   ATP + CoA + Acetate → PPi + H+ + AMP + Acetyl-CoA  (cytosol)
   KEGG R00235; MetaNetX MNXR95413

2. ATP:acetate adenylyltransferase, EC 6.2.1.1
   ATP + Acetate → PPi + Acetyl adenylate  (cytosol)
   KEGG R00316; MetaNetX MNXR105307

3. acetyl adenylate:CoA acetyltransferase, EC 6.2.1.1
   CoA + Acetyl adenylate → H+ + AMP + Acetyl-CoA  (cytosol)
   KEGG R00236; MetaNetX MNXR105304

Subsystem: acetate conversion to acetyl-CoA